Novobiocin biosynthesis in Wigglesworthia glossinidia brevipalpis
Subsystem of Path2Models BMID000000140879, a genome-scale metabolic model of Wigglesworthia glossinidia brevipalpis. It holds 1 reaction and 1 gene.
The model assigns no subsystems; reactions are grouped by the KEGG pathway of their KEGG reaction, so a group may be only a fragment of its pathway. Arrows are two-way because the pipeline did not curate directions.

1. L-tyrosine:2-oxoglutarate aminotransferase, EC 2.6.1.1, 2.6.1.5, 2.6.1.57, 2.6.1.9
   2-oxoglutarate + L-tyrosine zwitterion <-> 3-(4-hydroxyphenyl)pyruvate + L-glutamate  (intracellular)
   Genes: WGLp124